resveratrol_model (AndrasHartmann/OptPipe): Cysteine Metabolism
Organism: an organism or community that the file does not name
9 reactions and 9 genes.

1. cysI
   3 H2O + 3 NADP+ + Hydrogen sulfide <=> 5 H+ + 3 NADPH + Sulfite  (cytoplasm)
   Genes: cysI

2. cysND
   ATP C10H12N5O13P3 + H2O + GTP C10H12N5O14P3 + Sulfite <=> Phosphate + GDP C10H12N5O11P2 + Diphosphate + Adenosine 5'-phosphosulfate  (cytoplasm)
   Genes: cysND

3. cysH 1
   Reduced thioredoxin + Adenosine 5'-phosphosulfate => 2 H+ + AMP C10H12N5O7P + Oxidized thioredoxin + Sulfite  (cytoplasm)
   Genes: cysH_1

4. cysC
   ATP C10H12N5O13P3 + Adenosine 5'-phosphosulfate <=> H+ + ADP C10H12N5O10P2 + 3'-Phosphoadenylyl sulfate  (cytoplasm)
   Genes: cysC

5. cysH 2
   Reduced thioredoxin + 3'-Phosphoadenylyl sulfate => 2 H+ + Oxidized thioredoxin + Sulfite + Adenosine 3',5'-bisphosphate  (cytoplasm)
   Genes: cysH_2

6. unk 34
   H2O + Adenosine 3',5'-bisphosphate => Phosphate + AMP C10H12N5O7P  (cytoplasm)
   Genes: unk_34

7. cysE
   Acetyl-CoA + L-Serine => CoA + O-Acetyl-L-serine  (cytoplasm)
   Genes: cysE

8. cysKM
   Hydrogen sulfide + O-Acetyl-L-serine => H+ + Acetate + L-Cysteine  (cytoplasm)
   Genes: cysKM

9. ureA
   Urea CH4N2O => CO2 + 2 Ammonia  (cytoplasm)
   Genes: ureA

Genes: cysI, cysKM, cysE, cysND, cysH_1, cysC, cysH_2, unk_34, ureA